Organism: Homo sapiens
Category: Metabolite Pathway / Metabolic

Summary
A triglyceride (TG, triacylglycerol, TAG, or triacylglyceride) is an ester derived from glycerol and three fatty acids. Triglycerides are the main constituents of body fat in humans and other animals, as well as vegetable fat. They are also present in the blood to enable the bidirectional transference of adipose fat and blood glucose from the liver, and are a major component of human skin oils. (Wikipedia) De novo biosynthesis of triglycerides is also known as the phosphatidic acid pathway, and it is mainly associated with the liver and adipose tissue. All membrane-localized enzymes are coloured dark green in the image. First, dihydroxyacetone phosphate (or glycerone phosphate) from glycolysis is used by the cytosolic enzyme glycerol-3-phosphate dehydrogenase [NAD(+)] to synthesize sn-glycerol 3-phosphate. Second, the mitochondrial outer membrane enzyme glycerol-3-phosphate acyltransferase esterifies an acyl-group to the sn-1 position of sn-glycerol 3-phosphate to form 1-acyl-sn-glycerol 3-phosphate (lysophosphatidic acid or LPA). The next three steps are localized to the endoplasmic reticulum membrane. The enzyme 1-acyl-sn-glycerol-3-phosphate acyltransferase converts LPA into phosphatidic acid (1,2-diacyl-sn-glycerol 3-phosphate) by esterifying an acyl-group to the sn-2 position of the glycerol backbone. Next, magnesium-dependent phosphatidate phosphatase catalyzes the conversion of phosphatidic acid into diacylglycerol. Last, the enzyme diacylglycerol O-acyltransferase synthesizes triacylglycerol from diacylglycerol and a fatty acyl-CoA.

Steps
1. NADH + Dihydroxyacetone phosphate + Hydrogen Ion => NAD + Glycerol 3-phosphate; catalysed by Glycerol-3-phosphate dehydrogenase [NAD(+)], cytoplasmic (GPD1)
2. Stearoyl-CoA + Glycerol 3-phosphate => Coenzyme A + LPA(18:0/0:0); catalysed by Glycerol-3-phosphate acyltransferase 1, mitochondrial (GPAM)
3. LPA(18:0/0:0) + Meadoyl-CoA => Coenzyme A + PA(18:0/20:3(5Z,8Z,11Z)); catalysed by 1-acyl-sn-glycerol-3-phosphate acyltransferase alpha (AGPAT1)
4. Water + PA(18:0/20:3(5Z,8Z,11Z)) => DG(18:0/20:3(5Z,8Z,11Z)/0:0) + Phosphate; catalysed by Phosphatidate phosphatase LPIN1 (LPIN1)
5. Linoleoyl-CoA + DG(18:0/20:3(5Z,8Z,11Z)/0:0) => Coenzyme A + TG(18:0/20:3(5Z,8Z,11Z)/18:2(9Z,12Z)); catalysed by Diacylglycerol O-acyltransferase 1 (DGAT1)

Linked pathways
Glycolysis via Dihydroxyacetone phosphate

Proteins
Glycerol-3-phosphate acyltransferase 1, mitochondrial (GPAM, Q9HCL2); Glycerol-3-phosphate dehydrogenase [NAD(+)], cytoplasmic (GPD1, P21695); 1-acyl-sn-glycerol-3-phosphate acyltransferase alpha (AGPAT1, Q99943); Diacylglycerol O-acyltransferase 1 (DGAT1, O75907); Phosphatidate phosphatase LPIN1 (LPIN1, Q14693)

Metabolites
Coenzyme A; DG(18:0/20:3(5Z,8Z,11Z)/0:0); Dihydroxyacetone phosphate; Glycerol 3-phosphate; Hydrogen Ion; LPA(18:0/0:0); Linoleoyl-CoA; Meadoyl-CoA; NAD; NADH; PA(18:0/20:3(5Z,8Z,11Z)); Phosphate; Stearoyl-CoA; TG(18:0/20:3(5Z,8Z,11Z)/18:2(9Z,12Z)); Water

References
PMID 18238778, PMID 21873652, PMID 16214399, PMID 8944226, PMID 24549054, PMID 7772607, PMID 14702039, PMID 17974005

Pathway: De Novo Triacylglycerol Biosynthesis TG(18:0/20:3(5Z,8Z,11Z)/18:2(9Z,12Z)) (SMP0018520, PW019395)